Purine and Pyrimidine Biosynthesis in Saccharomyces cerevisiae S288C
Subsystem of Results_151006_Anaerobic_0.25_iMM904_NADcorrected_1127_FTHFLm (tlawrence3/Tasmanian-Devil), a genome-scale metabolic model of Saccharomyces cerevisiae S288C. It holds 20 reactions and 22 genes.
The model file names no subsystems; reactions are grouped by the subsystem or pathway that their identifiers have in BiGG, VMH, KEGG or MetaCyc, so a group may be only a fragment of its pathway.

reaction | equation | compartment | EC | gene rule | PMID
Adenylosuccinate lyase | S 2 5 Amino 1 5 phospho D ribosyl imidazole 4 carboxamidosuccinate <-> 5 Amino 1 5 Phospho D ribosyl imidazole 4 carboxamide + Fumarate | cytosol | 4.3.2.2 | ADE13 [YLR359W] | -
Phosphoribosylaminoimidazolecarboxamide formyltransferase | 10_Formyltetrahydrofolate + 5 Amino 1 5 Phospho D ribosyl imidazole 4 carboxamide <-> 5 Formamido 1 5 phospho D ribosyl imidazole 4 carboxamide + 5 6 7 8 Tetrahydrofolate | cytosol | 2.1.2.3 | ADE16 [YLR028C] or ADE17 [YMR120C] | -
IMP cyclohydrolase | H2O + IMP <-> 5 Formamido 1 5 phospho D ribosyl imidazole 4 carboxamide | cytosol | 2.1.2.3, 3.5.4.10 | ADE16 [YLR028C] or ADE17 [YMR120C] | -
Adenylsuccinate lyase | N6 1 2 Dicarboxyethyl AMP <-> AMP + Fumarate | cytosol | 4.3.2.2 | ADE13 [YLR359W] | -
Fumarate dependent DHORD | S Dihydroorotate + Fumarate -> Orotate + Succinate | cytosol | 1.3.98.1 | URA1 [YKL216W] | -
Orotate phosphoribosyltransferase | Orotidine 5 phosphate + Diphosphate <-> Orotate + 5 Phospho alpha D ribose 1 diphosphate | cytosol | 2.4.2.10 | URA5 [YML106W] or URA10 [YMR271C] | -
Glutamine phosphoribosyldiphosphate amidotransferase | L_Glutamine + H2O + 5 Phospho alpha D ribose 1 diphosphate -> L_Glutamate + Diphosphate + 5 Phospho beta D ribosylamine | cytosol | 2.4.2.14 | ADE4 [YMR300C] | -
Phosphoribosylglycinamide synthase | ATP + Glycine + 5 Phospho beta D ribosylamine <-> ADP + N1 5 Phospho D ribosyl glycinamide + H + Phosphate | cytosol | 6.3.4.13 | ADE57 [YGL234W] | -
Adenylosuccinate synthase | L_Aspartate + GTP + IMP -> N6 1 2 Dicarboxyethyl AMP + GDP + 2 H + Phosphate | cytosol | 6.3.4.4 | ADE12 [YNL220W] | -
Aspartate carbamoyltransferase | L_Aspartate + Carbamoyl_phosphate -> N Carbamoyl L aspartate + H + Phosphate | cytosol | 2.1.3.2 | URA2 [YJL130C] | -
Dihydroorotase | S Dihydroorotate + H2O <-> N Carbamoyl L aspartate + H | cytosol | 3.5.2.3 | URA4 [YLR420W] or URA2 [YJL130C] | -
CTP synthase (glutamine) | ATP + L_Glutamine + H2O + UTP -> ADP + CTP + L_Glutamate + 2 H + Phosphate | cytosol | 6.3.4.2 | URA7 [YBL039C] or URA8 [YJR103W] | -
Dihydoorotic acid  ubiquinone 6   irreversible | S Dihydroorotate [cytosol] + Ubiquinone_6 [mitochondrion] -> Orotate [cytosol] + Ubiquinol_6 [mitochondrion] | several | 1.3.3.1 | URA1 [YKL216W] | -
Dihydoorotic acid dehydrogenase  irreversible | S Dihydroorotate + O2 -> Hydrogen_peroxide + Orotate | cytosol | 1.3.99.11 | URA1 [YKL216W] | -
IMP dehydrogenase | H2O + IMP + NAD+ -> H + Nicotinamide adenine dinucleotide reduced + Xanthosine 5 phosphate | cytosol | 1.1.1.205 | IMD2 [YHR216W] or IMD3 [YLR432W] or YAR075W or IMD4 [YML056C] or YAR073W | -
GMP synthase | ATP + L_Glutamine + H2O + Xanthosine 5 phosphate -> AMP + L_Glutamate + GMP + 2 H + Diphosphate | cytosol | 6.3.5.2 | GUA1 [YMR217W] | -
Guanylate kinase  GMPdATP | dATP + GMP <-> dADP + GDP | cytosol | 2.7.4.8 | GUK1 [YDR454C] | -
Orotidine-5'-phosphate decarboxylase | H + Orotidine 5 phosphate -> CO2 + UMP | cytosol | 4.1.1.23 | URA3 [YEL021W] | -
Phosphoribosylformylglycinamidine synthase | ATP + N2 Formyl N1 5 phospho D ribosyl glycinamide + L_Glutamine + H2O -> ADP + 2 Formamido N1 5 phospho D ribosyl acetamidine + L_Glutamate + H + Phosphate | cytosol | 6.3.5.3 | ADE6 [YGR061C] | -
Phosphoribosylaminoimidazole synthase | ATP + 2 Formamido N1 5 phospho D ribosyl acetamidine -> ADP + 5 amino 1 5 phospho D ribosyl imidazole + 2 H + Phosphate | cytosol | 6.3.3.1 | ADE57 [YGL234W] | -